UDP-N-acetylmuramoyl-pentapeptide biosynthesis I (meso-diaminopimelate containing) in an organism or community that the file does not name
Subsystem of SRR22360832_bin.28 (ParkinsonLab/Chicken_microbiome), a genome-scale metabolic model of an organism or community that the file does not name. It holds 5 reactions and 5 genes.

1. Phosphoenolpyruvate:UDP-N-acetyl-D-glucosamine 1-carboxyvinyl-transferase, EC 2.5.1.7
   UDP-N-acetylglucosamine + Phosphoenolpyruvate -> Phosphate + UDP-N-acetylglucosamine enolpyruvate  (cytosol)
   Genes: k141_18459_6517_7767
   KEGG R00660; MetaNetX MNXR105032

2. D-AlanineD-Alanine ligase (ADP-forming), EC 6.3.2.4
   ATP + 2 D-Alanine -> H+ + ADP + Phosphate + Ala-Ala  (cytosol)
   Genes: k141_184701_1206_148
   KEGG R01150; MetaNetX MNXR95678

3. UDP-N-acetylmuramate:L-alanine ligase (ADP-forming), EC 6.3.2.8
   ATP + L-Alanine + UDP-MurNAc -> H+ + ADP + Phosphate + UDP-N-acetylmuramoyl-L-alanine  (cytosol)
   Genes: k141_94166_68078_66735
   MetaNetX MNXR105039

4. UDP-N-acetylmuramoyl-L-alanine:D-glutamate ligase(ADP-forming), EC 6.3.2.9
   ATP + D-Glutamate + UDP-N-acetylmuramoyl-L-alanine -> H+ + ADP + Phosphate + UDP-N-acetylmuramoyl-L-alanyl-D-glutamate  (cytosol)
   Genes: k141_18459_4045_5322
   KEGG R02783; MetaNetX MNXR105038

5. UDP-N-acetylmuramoyl-L-alanyl-D-glutamate:(L)-meso-2,6-diaminoheptanedioate gamma-ligase (ADP-forming), EC 6.3.2.13
   ATP + meso-2,6-Diaminopimelate + UDP-N-acetylmuramoyl-L-alanyl-D-glutamate -> H+ + ADP + Phosphate + UDP-N-acetylmuramoyl-L-alanyl-D-gamma-glutamyl-meso-2-6-diaminopimelate  (cytosol)
   Genes: k141_18459_1663_3027
   KEGG R02788; MetaNetX MNXR107722